O-Antigen nucleotide sugar biosynthesis - Bacillus sp. PVC-6B
KEGG pathway bapv00541
Organism: Bacillus sp. PVC-6B
The steps and any description are KEGG's general ones. This genome's genes are matched to them by orthology.
Only part of this genome's gene assignments is listed here.
Class: Metabolism > Glycan biosynthesis and metabolism

## Reactions
- D-Glucose 1-phosphate <=> UDP-glucose. UTP + D-Glucose 1-phosphate <=> Diphosphate + UDP-glucose (R00289, EC 2.7.7.9). Catalysed by UTP--glucose-1-phosphate uridylyltransferase: galU (ACLOAS_16335).
- N-Acetyl-alpha-D-glucosamine 1-phosphate => UDP-N-acetyl-alpha-D-glucosamine. UTP + N-Acetyl-alpha-D-glucosamine 1-phosphate <=> Diphosphate + UDP-N-acetyl-alpha-D-glucosamine (R00416, EC 2.7.7.23). Catalysed by bifunctional UDP-N-acetylglucosamine pyrophosphorylase / glucosamine-1-phosphate N-acetyltransferase: glmU (ACLOAS_00320).
